Cardiolipin Biosynthesis CL(18:1(9Z)/20:3(8Z,11Z,14Z)/20:4(5Z,8Z,11Z,14Z)/20:4(8Z,11Z,14Z,17Z)) (SMP0085017, PW086035)

Organism: Caenorhabditis elegans
Category: Metabolic

Description:
Cardiolipin (CL) is an important component of the inner mitochondrial membrane where it constitutes about 20% of the total lipid composition. It is essential for the optimal function of numerous enzymes that are involved in mitochondrial energy metabolism (Wikipedia). Cardiolipin biosynthesis occurs mainly in the mitochondria, but there also exists an alternative synthesis route for CDP-diacylglycerol that takes place in the endoplasmic reticulum. This second route may supplement this pathway. All membrane-localized enzymes are coloured dark green in the image. First, dihydroxyacetone phosphate (or glycerone phosphate) from glycolysis is used by the cytosolic enzyme glycerol-3-phosphate dehydrogenase [NAD(+)] to synthesize sn-glycerol 3-phosphate. Second, the mitochondrial outer membrane enzyme glycerol-3-phosphate acyltransferase esterifies an acyl-group to the sn-1 position of sn-glycerol 3-phosphate to form 1-acyl-sn-glycerol 3-phosphate (lysophosphatidic acid or LPA). Third, the enzyme 1-acyl-sn-glycerol-3-phosphate acyltransferase converts LPA into phosphatidic acid (PA or 1,2-diacyl-sn-glycerol 3-phosphate) by esterifying an acyl-group to the sn-2 position of the glycerol backbone. PA is then transferred to the inner mitochondrial membrane to continue cardiolipin synthesis. Fourth, magnesium-dependent phosphatidate cytidylyltransferase catalyzes the conversion of PA into CDP-diacylglycerol. Fifth, CDP-diacylglycerol--glycerol-3-phosphate 3-phosphatidyltransferase synthesizes phosphatidylglycerophosphate (PGP). Sixth, phosphatidylglycerophosphatase and protein-tyrosine phosphatase dephosphorylates PGP to form phosphatidylglycerol (PG). Last, cardiolipin synthase catalyzes the synthesis of cardiolipin by transferring a phosphatidyl group from a second CDP-diacylglycerol to PG.

Steps:
1. NADH + Dihydroxyacetone phosphate + Hydrogen Ion => NAD + Glycerol 3-phosphate; catalysed by Glycerol-3-phosphate dehydrogenase [NAD(+)], cytoplasmic (gpdh-2)
2. Oleoyl-CoA + Glycerol 3-phosphate => Coenzyme A + LPA(18:1(9Z)/0:0); catalysed by Probable glycerol-3-phosphate acyltransferase, mitochondrial (acl-6)
3. LPA(18:1(9Z)/0:0) + Dihomo-gamma-Linolenoyl-CoA => Coenzyme A + PA(18:1(9Z)/20:3(8Z,11Z,14Z)); catalysed by Putative 1-acyl-sn-glycerol-3-phosphate acyltransferase acl-1 (acl-1)
4. Transport: PA(18:1(9Z)/20:3(8Z,11Z,14Z)) [Mitochondrial Outer Membrane] => PA(18:1(9Z)/20:3(8Z,11Z,14Z)) [Mitochondrial Inner Membrane]
5. Cytidine triphosphate + PA(18:1(9Z)/20:3(8Z,11Z,14Z)) => CDP-DG(18:1(9Z)/20:3(8Z,11Z,14Z)) + Pyrophosphate; catalysed by Phosphatidate cytidylyltransferase (cdgs-1); EC 2.7.7.41
6. CDP-DG(18:1(9Z)/20:3(8Z,11Z,14Z)) + Glycerol 3-phosphate => Cytidine monophosphate + PGP(18:1(9Z)/20:3(8Z,11Z,14Z)); catalysed by CDP-diacylglycerol--glycerol-3-phosphate 3-phosphatidyltransferase (pgs-1); EC 2.7.8.5
7. Water + PGP(18:1(9Z)/20:3(8Z,11Z,14Z)) => Phosphate + PG(18:1(9Z)/20:3(8Z,11Z,14Z)); catalysed by Uncharacterized protein (F13D11.3)
8. PG(18:1(9Z)/20:3(8Z,11Z,14Z)) + CDP-DG(20:4(5Z,8Z,11Z,14Z)/20:4(8Z,11Z,14Z,17Z)) => Cytidine monophosphate + CL(18:1(9Z)/20:3(8Z,11Z,14Z)/20:4(5Z,8Z,11Z,14Z)/20:4(8Z,11Z,14Z,17Z)); catalysed by Probable cardiolipin synthase (CMP-forming) (crls-1)

Linked pathways:
Glycolysis via Dihydroxyacetone phosphate

Proteins:
Probable glycerol-3-phosphate dehydrogenase 2 (gpdh-2, P34517); Probable cardiolipin synthase (CMP-forming) (crls-1, O01916); Uncharacterized protein (F13D11.3, Q19388); CDP-diacylglycerol--glycerol-3-phosphate 3-phosphatidyltransferase (pgs-1, Q9BL79); Phosphatidate cytidylyltransferase (cdgs-1, P53439); Putative 1-acyl-sn-glycerol-3-phosphate acyltransferase acl-1 (acl-1, Q93841); Probable glycerol-3-phosphate acyltransferase, mitochondrial (acl-6, Q22949)

Metabolites:
CDP-DG(18:1(9Z)/20:3(8Z,11Z,14Z)); CDP-DG(20:4(5Z,8Z,11Z,14Z)/20:4(8Z,11Z,14Z,17Z)); CL(18:1(9Z)/20:3(8Z,11Z,14Z)/20:4(5Z,8Z,11Z,14Z)/20:4(8Z,11Z,14Z,17Z)); Coenzyme A; Cytidine monophosphate; Cytidine triphosphate; Dihomo-gamma-Linolenoyl-CoA; Dihydroxyacetone phosphate; Glycerol 3-phosphate; Hydrogen Ion; LPA(18:1(9Z)/0:0); NAD; NADH; Oleoyl-CoA; PA(18:1(9Z)/20:3(8Z,11Z,14Z)); PG(18:1(9Z)/20:3(8Z,11Z,14Z)); PGP(18:1(9Z)/20:3(8Z,11Z,14Z)); Phosphate; Pyrophosphate; Water